Model Exported from COBRA Toolbox (hongzhonglu/yeast_GEM_multi_omics_analysis): Pentose phosphate pathway
Organism: Saccharomyces cerevisiae S288C
15 reactions and 20 genes.

- 2-deoxy-D-ribose + ATP -> 2-deoxy-D-ribose 5-phosphate + ADP + H+ in the cytoplasm. deoxyribokinase, encoded by RBK1 [YCR036W].
- D-glucose 6-phosphate <-> D-glucose 1-phosphate in the cytoplasm. phosphoglucomutase, encoded by PGM2 [YMR105C] or PGM1 [YKL127W].
- alpha-D-ribose 1-phosphate(2-) <-> ribose-5-phosphate in the cytoplasm. phosphopentomutase, encoded by PGM1 [YKL127W] or PGM2 [YMR105C] or PRM15 [YMR278W].
- ATP + ribose-5-phosphate -> AMP + H+ + PRPP in the cytoplasm. phosphoribosylpyrophosphate synthetase, encoded by (PRS1 [YKL181W] and PRS2 [YER099C]) or (PRS1 [YKL181W] and PRS3 [YHL011C]) or (PRS1 [YKL181W] and PRS4 [YBL068W]) or (PRS2 [YER099C] and PRS5 [YOL061W]) or (PRS4 [YBL068W] and PRS5 [YOL061W]).
- D-ribulose 5-phosphate <-> ribose-5-phosphate in the cytoplasm. ribose-5-phosphate isomerase, encoded by RKI1 [YOR095C].
- D-xylulose 5-phosphate + ribose-5-phosphate <-> glyceraldehyde 3-phosphate + sedoheptulose 7-phosphate in the cytoplasm. transketolase 1, encoded by TKL2 [YBR117C] or TKL1 [YPR074C].
- glyceraldehyde 3-phosphate + sedoheptulose 7-phosphate <-> D-erythrose 4-phosphate + D-fructose 6-phosphate in the cytoplasm. transaldolase, encoded by NQM1 [YGR043C] or TAL1 [YLR354C].
- D-erythrose 4-phosphate + D-xylulose 5-phosphate <-> D-fructose 6-phosphate + glyceraldehyde 3-phosphate in the cytoplasm. transketolase 2, encoded by TKL2 [YBR117C] or TKL1 [YPR074C].
- ATP + D-ribose -> ADP + H+ + ribose-5-phosphate in the cytoplasm. ribokinase, encoded by RBK1 [YCR036W]. KEGG ID curated (PR #220)
- H+ + NADPH + 5-dehydro-D-gluconate -> NADP(+) + D-gluconate in the cytoplasm. D-Gluconate:NADP+ 5-oxidoreductase, no gene assigned.
- D-glucose 6-phosphate + NADP(+) -> 6-O-phosphono-D-glucono-1,5-lactone + H+ + NADPH in the cytoplasm. glucose 6-phosphate dehydrogenase, encoded by ZWF1 [YNL241C].
- 6-O-phosphono-D-glucono-1,5-lactone + H2O -> 6-phospho-D-gluconate + H+ in the cytoplasm. 6-phosphogluconolactonase, encoded by SOL4 [YGR248W] or SOL3 [YHR163W].
- 6-phospho-D-gluconate + NADP(+) -> CO2 + D-ribulose 5-phosphate + NADPH in the cytoplasm. phosphogluconate dehydrogenase, encoded by GND2 [YGR256W] or GND1 [YHR183W].
- D-ribulose 5-phosphate <-> D-xylulose 5-phosphate in the cytoplasm. ribulose 5-phosphate 3-epimerase, encoded by RPE1 [YJL121C].
- 6-phospho-D-gluconate + H2O -> phosphate + D-gluconate in the cytoplasm. 6-phosphogluconate phosphatase, no gene assigned. metabolites observed in metabolomics data (PR #156) | model.S(610,3928) curated (PR #222)

Genes: SOL4, SOL3, RBK1, ZWF1, PGM2, PGM1, GND2, GND1, PRM15, PRS1, PRS2, PRS3, PRS4, PRS5, RKI1, RPE1, NQM1, TAL1, TKL2, TKL1